# Cardiolipin Biosynthesis CL(i-13:0/14:0/i-14:0/18:0) (PW316295)

Organism: Mus musculus
Category: Metabolic
Propagated by homology from PW233243

## Description
Cardiolipin (CL) is an important component of the inner mitochondrial membrane where it constitutes about 20% of the total lipid composition. It is essential for the optimal function of numerous enzymes that are involved in mitochondrial energy metabolism (Wikipedia). Cardiolipin biosynthesis occurs mainly in the mitochondria, but there also exists an alternative synthesis route for CDP-diacylglycerol that takes place in the endoplasmic reticulum. This second route may supplement this pathway. All membrane-localized enzymes are coloured dark green in the image. First, dihydroxyacetone phosphate (or glycerone phosphate) from glycolysis is used by the cytosolic enzyme glycerol-3-phosphate dehydrogenase [NAD(+)] to synthesize sn-glycerol 3-phosphate. Second, the mitochondrial outer membrane enzyme glycerol-3-phosphate acyltransferase esterifies an acyl-group to the sn-1 position of sn-glycerol 3-phosphate to form 1-acyl-sn-glycerol 3-phosphate (lysophosphatidic acid or LPA). Third, the enzyme 1-acyl-sn-glycerol-3-phosphate acyltransferase converts LPA into phosphatidic acid (PA or 1,2-diacyl-sn-glycerol 3-phosphate) by esterifying an acyl-group to the sn-2 position of the glycerol backbone. PA is then transferred to the inner mitochondrial membrane to continue cardiolipin synthesis. Fourth, magnesium-dependent phosphatidate cytidylyltransferase catalyzes the conversion of PA into CDP-diacylglycerol. Fifth, CDP-diacylglycerol--glycerol-3-phosphate 3-phosphatidyltransferase synthesizes phosphatidylglycerophosphate (PGP). Sixth, phosphatidylglycerophosphatase and protein-tyrosine phosphatase dephosphorylates PGP to form phosphatidylglycerol (PG). Last, cardiolipin synthase catalyzes the synthesis of cardiolipin by transferring a phosphatidyl group from a second CDP-diacylglycerol to PG. It requires a divalent metal cation cofactor.

## Proteins
Glycerol-3-phosphate dehydrogenase [NAD(+)], cytoplasmic (Gpd1, P13707); Glycerol-3-phosphate dehydrogenase [NAD(+)], cytoplasmic (Gpd1, Q5DTS5); 1-Acyl-sn-glycerol-3-phosphate acyltransferase epsilon (Agpat5, Q9D1E8); 1-acyl-sn-glycerol-3-phosphate acyltransferase epsilon (Agpat5, Q8CGN6); Phosphatidate cytidylyltransferase 2 (Cds2, Q99L43); Phosphatidate cytidylyltransferase 2 (Cds2, Q6NSU1); CDP-diacylglycerol--glycerol-3-phosphate 3-phosphatidyltransferase, mitochondrial (Pgs1, Q8BHF7); CDP-diacylglycerol--glycerol-3-phosphate 3-phosphatidyltransferase, mitochondrial (Pgs1, Q8R4R7); Phosphatidylglycerophosphatase and protein-tyrosine phosphatase 1 (Ptpmt1, Q66GT5); Phosphatidylglycerophosphatase and protein-tyrosine phosphatase 1 (Ptpmt1, Q9D622); Glycerol-3-phosphate acyltransferase; Cardiolipin synthase

## Genes in the diagram
Gpam, Crls1

## Metabolites
Coenzyme A; Cytidine monophosphate; Cytidine triphosphate; Dihydroxyacetone phosphate; Glycerol 3-phosphate; Hydrogen Ion; Isotridecanoyl-CoA; LysoPA(i-13:0/0:0); NAD; NADH; PG(16:0/16:0); Phosphate; Pyrophosphate; Tetradecanoyl-CoA ; Water

## Reactions among these elements
1. Dihydroxyacetone phosphate + NADH => Glycerol 3-phosphate + NAD; enzyme: Glycerol-3-phosphate dehydrogenase [NAD(+)], cytoplasmic (Gpd1)
2. Isotridecanoyl-CoA + Glycerol 3-phosphate => Coenzyme A + LysoPA(i-13:0/0:0); enzyme: Glycerol-3-phosphate acyltransferase